Slophii42_110 (maureencarey/paradigm): Glutamate metabolism
Organism: an organism or community that the file does not name
4 reactions and 3 genes.
The model file names no subsystems; reactions are grouped by the subsystem or pathway that their identifiers have in BiGG, VMH, KEGG or MetaCyc, so a group may be only a fragment of its pathway.

1. Chitin synthase (CHTNS)
   UDP-N-acetyl-D-galactosamine => Chitin monomer + H+ + UDP  (cytoplasm)
   Genes: SLOPH_202-t26_1-p1
   MetaNetX MNXR96719

2. Chitin deacetylase (CHTNDA)
   Chitin monomer + H2O => Acetate + Chitosan + H+  (cytoplasm)
   Genes: SLOPH_204-t26_1-p1
   MetaNetX MNXR96718

3. Glutamine synthetase (GLNS), EC 6.3.1.2
   ATP + L-Glutamate + Ammonium => ADP + L-Glutamine + H+ + Phosphate  (cytoplasm)
   Genes: SLOPH_2622-t26_1-p1
   Rhea 16171, 16169; KEGG R00253; MetaNetX MNXR100024

4. Glutamate synthase (NADPH) (GLUSy), EC 1.4.1.13
   2-Oxoglutarate + L-Glutamine + H+ + NADPH => 2 L-Glutamate + NADP+  (cytoplasm)
   Rhea 15502, 15503; KEGG R00114; MetaNetX MNXR100291

Genes: SLOPH_2622-t26_1-p1, SLOPH_202-t26_1-p1, SLOPH_204-t26_1-p1